One subsystem of K. phaffi model iMT1026 Near - zero (bcoltman/Kphaffii_NearZero), a genome-scale metabolic model of Komagataella phaffii GS115: 3 reactions and 6 genes.

- GDP-D-mannose + (Man)1 (Ser/Thr)1 → GDP + (Man)2 (Ser/Thr)1 in the Golgi Apparatus. O-linked mannosyl transferase (EC 2.4.1.-), encoded by PAS_chr2-1_0256 or PAS_chr2-1_0212 or PAS_chr4_0777 or PAS_chr1-1_0286 or PAS_chr1-3_0138 or PAS_chr3_0215.
- GDP-D-mannose + (Man)2 (Ser/Thr)1 → GDP + (Man)3 (Ser/Thr)1 in the Golgi Apparatus. O-linked mannosyl transferase (EC 2.4.1.-), encoded by PAS_chr2-1_0256 or PAS_chr2-1_0212 or PAS_chr4_0777 or PAS_chr1-1_0286 or PAS_chr1-3_0138 or PAS_chr3_0215.
- Dolichyl phosphate D-mannose ⇌ Dolichyl phosphate + H+ + (Man)1 (Ser/Thr)1 in the endoplasmic Reticulum. dolichyl-phosphate-mannose-protein mannosyltransferase (EC 2.4.1.109), encoded by PAS_chr2-1_0256 or PAS_chr2-1_0212 or PAS_chr4_0777 or PAS_chr1-1_0286.

Genes: PAS_chr2-1_0256, PAS_chr2-1_0212, PAS_chr4_0777, PAS_chr1-1_0286, PAS_chr1-3_0138, PAS_chr3_0215

Subsystem: Glycosylation pathway